Phenylalanine, tyrosine and tryptophan biosynthesis in Saccharomyces cerevisiae S288C
Subsystem of The Consensus Genome-Scale Metabolic Model of Yeast (hongzhonglu/digital_cell_course), a genome-scale metabolic model of Saccharomyces cerevisiae S288C. It holds 17 reactions and 13 genes.

reaction | equation | compartment | EC | gene rule | PMID
r_0020: 2-deoxy-D-arabino-heptulosonate 7-phosphate synthetase | D-erythrose 4-phosphate + H2O + phosphoenolpyruvate => 7-phospho-2-dehydro-3-deoxy-D-arabino-heptonic acid + phosphate | mitochondrion | 2.5.1.54 | ARO3 [YDR035W] or ARO4 [YBR249C] | -
r_0042: 3-deoxy-D-arabino-heptulosonate 7-phosphate synthetase | D-erythrose 4-phosphate + H2O + phosphoenolpyruvate => 7-phospho-2-dehydro-3-deoxy-D-arabino-heptonic acid + phosphate | cytoplasm | 2.5.1.54 | ARO4 [YBR249C] or ARO3 [YDR035W] | 2880280
r_0040: 3-dehydroquinate synthase | 7-phospho-2-dehydro-3-deoxy-D-arabino-heptonic acid => 3-dehydroquinate + phosphate | cytoplasm | 1.1.1.25, 2.5.1.19, 2.7.1.71, 4.2.1.10, 4.2.3.4 | ARO1 [YDR127W] | 6355828
r_0039: 3-dehydroquinate dehydratase | 3-dehydroquinate => 3-dehydroshikimate + H2O | cytoplasm | 1.1.1.25, 2.5.1.19, 2.7.1.71, 4.2.1.10, 4.2.3.4 | ARO1 [YDR127W] | -
r_0996: shikimate dehydrogenase | 3-dehydroshikimate + H+ + NADPH => NADP(+) + shikimate | cytoplasm | 1.1.1.25, 2.5.1.19, 2.7.1.71, 4.2.1.10, 4.2.3.4 | ARO1 [YDR127W] | 6355828
r_0939: prephenate dehydrogenase (NADP) | NADP(+) + prephenate => 3-(4-hydroxyphenyl)pyruvate + CO2 + NADPH | cytoplasm | 1.3.1.13 | TYR1 [YBR166C] | 2697638
r_0997: shikimate kinase | ATP + shikimate => 3-phosphoshikimic acid + ADP + H+ | cytoplasm | 1.1.1.25, 2.5.1.19, 2.7.1.71, 4.2.1.10, 4.2.3.4 | ARO1 [YDR127W] | 6355828
r_0065: 3-phosphoshikimate 1-carboxyvinyltransferase | 3-phosphoshikimic acid + phosphoenolpyruvate => 5-O-(1-carboxyvinyl)-3-phosphoshikimic acid + phosphate | cytoplasm | 1.1.1.25, 2.5.1.19, 2.7.1.71, 4.2.1.10, 4.2.3.4 | ARO1 [YDR127W] | 6355828
r_0279: chorismate synthase | 5-O-(1-carboxyvinyl)-3-phosphoshikimic acid => chorismate + phosphate | cytoplasm | 4.2.3.5 | ARO2 [YGL148W] | 8971708
r_0203: anthranilate synthase | chorismate + L-glutamine => anthranilate + H+ + L-glutamate + pyruvate | cytoplasm | 4.1.3.27 | TRP2 [YER090W] and TRP3 [YKL211C] | 8001582
r_0202: anthranilate phosphoribosyltransferase | anthranilate + PRPP => diphosphate + N-(5-phospho-beta-D-ribosyl)anthranilate | cytoplasm | 2.4.2.18 | TRP4 [YDR354W] | -
r_0913: phosphoribosylanthranilate isomerase | N-(5-phospho-beta-D-ribosyl)anthranilate => 1-(2-carboxyphenylamino)-1-deoxy-D-ribulose 5-phosphate | cytoplasm | 5.3.1.24 | TRP1 [YDR007W] | 348687
r_0566: indole-3-glycerol-phosphate synthase | 1-(2-carboxyphenylamino)-1-deoxy-D-ribulose 5-phosphate + H+ => 1-C-(indol-3-yl)glycerol 3-phosphate + CO2 + H2O | cytoplasm | 4.1.1.48, 4.1.3.27 | TRP3 [YKL211C] | 6323449
r_1055: tryptophan synthase (indoleglycerol phosphate) | 1-C-(indol-3-yl)glycerol 3-phosphate + L-serine => glyceraldehyde 3-phosphate + H2O + L-tryptophan | cytoplasm | 4.2.1.20 | TRP5 [YGL026C] | 6342605
r_0851: phenylalanine transaminase | 2-oxoglutarate + L-phenylalanine <=> keto-phenylpyruvate + L-glutamate | cytoplasm | 2.6.1.39, 2.6.1.57 | ARO8 [YGL202W] | 9491082, 9491083
r_0278: chorismate mutase | chorismate => prephenate | cytoplasm | 5.4.99.5 | ARO7 [YPR060C] | 3027508
r_0938: prephenate dehydratase | H+ + prephenate => CO2 + H2O + keto-phenylpyruvate | cytoplasm | 4.2.1.51 | PHA2 [YNL316C] | 7502583